# De Novo Triacylglycerol Biosynthesis TG(20:0/20:1(11Z)/18:4(6Z,9Z,12Z,15Z)) (SMP0152783)

Organism: Bos taurus
Category: Metabolite Pathway / Metabolic
Propagated by homology from SMP0019129

## Summary
A triglyceride (TG, triacylglycerol, TAG, or triacylglyceride) is an ester derived from glycerol and three fatty acids. Triglycerides are the main constituents of body fat in humans and other animals, as well as vegetable fat. They are also present in the blood to enable the bidirectional transference of adipose fat and blood glucose from the liver, and are a major component of human skin oils. (Wikipedia) De novo biosynthesis of triglycerides is also known as the phosphatidic acid pathway, and it is mainly associated with the liver and adipose tissue. All membrane-localized enzymes are coloured dark green in the image. First, dihydroxyacetone phosphate (or glycerone phosphate) from glycolysis is used by the cytosolic enzyme glycerol-3-phosphate dehydrogenase [NAD(+)] to synthesize sn-glycerol 3-phosphate. Second, the mitochondrial outer membrane enzyme glycerol-3-phosphate acyltransferase esterifies an acyl-group to the sn-1 position of sn-glycerol 3-phosphate to form 1-acyl-sn-glycerol 3-phosphate (lysophosphatidic acid or LPA). The next three steps are localized to the endoplasmic reticulum membrane. The enzyme 1-acyl-sn-glycerol-3-phosphate acyltransferase converts LPA into phosphatidic acid (1,2-diacyl-sn-glycerol 3-phosphate) by esterifying an acyl-group to the sn-2 position of the glycerol backbone. Next, magnesium-dependent phosphatidate phosphatase catalyzes the conversion of phosphatidic acid into diacylglycerol. Last, the enzyme diacylglycerol O-acyltransferase synthesizes triacylglycerol from diacylglycerol and a fatty acyl-CoA.

## Proteins
Glycerol-3-phosphate dehydrogenase [NAD(+)], cytoplasmic (GPD1, Q5EA88)

## Metabolites
Coenzyme A; DG(20:0/20:1(11Z)/0:0); Dihydroxyacetone phosphate; Eicosanoyl-CoA; Glycerol 3-phosphate; Gondoyl-CoA; Hydrogen Ion; LysoPA(20:0/0:0); NAD; NADH; PA(20:0/20:1(11Z)); Phosphate; Stearidonoyl-CoA; TG(20:0/20:1(11Z)/18:4(6Z,9Z,12Z,15Z)); Water

## Reactions among these elements
1. Dihydroxyacetone phosphate + NADH => Glycerol 3-phosphate + NAD; catalysed by Glycerol-3-phosphate dehydrogenase [NAD(+)], cytoplasmic (GPD1)
2. Eicosanoyl-CoA + Glycerol 3-phosphate => Coenzyme A + LysoPA(20:0/0:0); catalysed by Glycerol-3-phosphate acyltransferase (GNPAT)
3. LysoPA(20:0/0:0) + Gondoyl-CoA => Coenzyme A + PA(20:0/20:1(11Z)); catalysed by 1-Acyl-sn-glycerol-3-phosphate acyltransferase (AGPAT1)
4. PA(20:0/20:1(11Z)) + Water => DG(20:0/20:1(11Z)/0:0) + Phosphate; catalysed by Phosphatidate phosphatase
5. DG(20:0/20:1(11Z)/0:0) + Stearidonoyl-CoA => TG(20:0/20:1(11Z)/18:4(6Z,9Z,12Z,15Z)) + Coenzyme A; catalysed by Diacylglycerol O-acyltransferase

## References
PMID 16305752, PMID 16276094, PMID 11860120, PMID 19393038, PMID 11827942, PMID 12077321